mergedModel (LewisLabUCSD/celegans_reconciliation): cysteine and methionine metabolism
Organism: Caenorhabditis elegans
29 reactions and 30 genes.

reaction | equation | compartment | EC | gene rule | PMID
R_RXN0_2161_c: RXN0 2161 c | L-serine + ATP + tRNA(sec) -> Diphosphate + AMP + L-seryl-tRNA(sec) | cytosol | - | (sars-2) or (sars-2) | -
R_RXN_10038_c: L-seryl-tRNASec kinase | ATP + L-seryl-tRNA(sec) -> ADP + O-phospho-L-seryl-tRNASec | cytosol | - | - | -
R_RXN_10039_c: O-phosphoseryl-tRNASec selenium transferase | Selenophosphate + O-phospho-L-seryl-tRNASec -> H2O + Diphosphate + L-Selenocysteinyl-tRNA(Sec) | cytosol | - | - | -
R_RXN0_2161_m: RXN0 2161 m | L-serine + ATP + tRNA(sec) -> Diphosphate + AMP + L-seryl-tRNA(sec) | mitochondrion | - | sars-2 | -
R_MTAP_c: 5'-methylthioadenosine phosphorylase | 5-Methylthioadenosine + Phosphate <-> 5-Methylthio-5-deoxy-D-ribose 1-phosphate + Adenine | cytosol | 2.4.2.28 | B0228.7 | -
R_MTRI_c: 5-methylthioribose-1-phosphate isomerase | 5-Methylthio-5-deoxy-D-ribose 1-phosphate -> 5-Methylthio-5-deoxy-D-ribulose 1-phosphate | cytosol | 5.3.1.23 | C01G10.9 | -
R_4_2_1_109_RXN_c: Methylthioribulose 1-phosphate dehydratase | 5-Methylthio-5-deoxy-D-ribulose 1-phosphate -> 2,3-diketo-5-methylthio-1-phosphopentane + H2O | cytosol | - | ZC373.5 | -
R_3_1_3_77_RXN_c: acireductone synthase | 2,3-diketo-5-methylthio-1-phosphopentane + H2O -> 1,2-dihydroxy-5-(methylthio)pent-1-en-3-one + Phosphate + H+ | cytosol | - | F58H1.3 | -
R_R147_RXN_c: Acireductone dioxygenase (Fe(2+)-requiring) | 1,2-dihydroxy-5-(methylthio)pent-1-en-3-one + O2 -> Formate + H+ + 2-keto-4-methylthiobutyrate | cytosol | - | F42F12.4 | -
R_RXN909_174_c: glutamic phenylpyruvic aminotransferase | L-glutamate + 2-keto-4-methylthiobutyrate -> 2-Oxoglutarate + L-methionine | cytosol | - | tatn-1 | -
R_RXN909_114_c: L-Cysteine:2-oxoglutarate aminotransferase | 2-Oxoglutarate + L-cysteine <-> Mercaptopyruvate + L-glutamate | cytosol | - | (got-1.2) or (got-1.1) or (got-2.2) or (got-1.3) | -
R_RXN909_115_c: 3-mercaptopyruvate sulfurtransferase | Mercaptopyruvate + Hydrogen cyanide -> H+ + Pyruvate + Thiocyanate | cytosol | - | (mpst-7) or (mpst-2) or (mpst-4) or (mpst-1) | -
R_CYSDS_c: CYSDS c | H2O + L-cysteine <-> ammonia + H+ + Hydrogen sulfide + Pyruvate | cytosol | 4.4.1.1, 4.4.1.28, 4.4.1.8 | (cth-2) or (cth-1) or (cbl-1) | -
R_CYSS_c: Cysteine synthase | O-Acetyl-L-serine + Hydrogen sulfide <-> H+ + L-cysteine + Acetate | cytosol | 2.5.1.47, 2.5.1.65 | (cysl-1) or (cysl-4) or (cysl-2) | -
R_CYSO_c: Cysteine dioxygenase | L-cysteine + O2 -> H+ + 3-Sulfino-L-alanine | cytosol | 1.13.11.20 | cdo-1 | -
R_3SALATAi_c: 3SALATAi c | 2-Oxoglutarate + 3-Sulfino-L-alanine -> 3-Sulfinopyruvate + L-glutamate | cytosol | 2.6.1.1 | (got-1.2) or (got-1.1) or (got-2.2) or (got-1.3) | -
R_3SPYRSP_c: 3SPYRSP c | H2O + 3-Sulfinopyruvate -> Sulfite + H+ + Pyruvate | cytosol | 3.13.1 | - | -
R_MHPGLUT_c: 5-methyltetrahydropteroyltriglutamate--homocysteine S-methyltransferase | L-homocysteine + 5-methyltetrahydropteroyltri-L-glutamate <-> L-methionine + tetrahydropteroyltri-L-glutamate | cytosol | 2.1.1.14 | - | -
R_METAT_c: Methionine adenosyltransferase | H2O + L-methionine + ATP -> Phosphate + Diphosphate + H+ + S-Adenosyl-L-methionine | cytosol | 2.5.1.6 | (sams-5) or (sams-4) or (sams-3) or (sams-1) | -
R_RXN_7605_c: RXN 7605 c | S-Adenosyl-L-methionine + 5,6,7,8-Tetrahydrofolate <-> H+ + S-Adenosyl-L-homocysteine + 5-Methyltetrahydrofolate | cytosol | - | - | -
R_AHC_c: Adenosylhomocysteinase | H2O + S-Adenosyl-L-homocysteine <-> L-homocysteine + Adenosine | cytosol | - | ahcy-1 | -
R_CYSTS_c: Cystathionine β-synthase | L-homocysteine + L-serine <-> L-cystathionine + H2O | cytosol | 4.2.1.22 | (cbs-1) or (cbs-2) | -
R_CYSTGL_c: Cystathionine γ-lyase | L-cystathionine + H2O -> ammonia + H+ + L-cysteine + 2-Oxobutanoate | cytosol | 4.4.1.1 | (cth-2) or (cth-1) or (cbl-1) | -
R_R146_RXN_c: R146 RXN c | 1,2-dihydroxy-5-(methylthio)pent-1-en-3-one + O2 <-> carbon monoxide + Formate + H+ + 3-S-methylthiopropionate | cytosol | - | F42F12.4 | -
R_SERAT_c: serine O-acetyltransferase | L-serine + Acetyl-CoA -> O-Acetyl-L-serine + CoA | cytosol | 2.3.1.30 | - | -
R_3SPYRSP_m: 3SPYRSP m | H2O + 3-Sulfinopyruvate -> Sulfite + H+ + Pyruvate | mitochondrion | 3.13.1 | - | -
R_RXN909_174_m: glutamic phenylpyruvic aminotransferase | L-glutamate + 2-keto-4-methylthiobutyrate -> 2-Oxoglutarate + L-methionine | mitochondrion | - | tatn-1 | -
R_RXN909_114_m: L-Cysteine:2-oxoglutarate aminotransferase | 2-Oxoglutarate + L-cysteine <-> Mercaptopyruvate + L-glutamate | mitochondrion | - | (got-2.1) or (got-2.2) | -
R_3SALATAi_m: 3SALATAi m | 2-Oxoglutarate + 3-Sulfino-L-alanine -> 3-Sulfinopyruvate + L-glutamate | mitochondrion | 2.6.1.1 | (got-2.1) or (got-2.2) | -

Genes: cbs-1, cbs-2, F42F12.4, ZC373.5, cysl-1, cysl-4, cysl-2, ahcy-1, mpst-7, mpst-2, mpst-4, mpst-1, sars-2, C01G10.9, B0228.7, cth-2, cth-1, cbl-1, cdo-1, F58H1.3, tatn-1, got-1.2, got-1.1, got-2.2, got-1.3, got-2.1, sams-5, sams-4, sams-3, sams-1